One subsystem of NP_bin_49_pep (JianfengLiu1/Biohydrogen_GEMs_iMeta), a genome-scale metabolic model of an organism or community that the file does not name: 3 reactions and 2 genes.
The model file names no subsystems; reactions are grouped by the subsystem or pathway that their identifiers have in BiGG, VMH, KEGG or MetaCyc, so a group may be only a fragment of its pathway.

1. L-2,3,4,5-tetrahydrodipicolinate N2-acetyltransferase, EC 2.3.1.-, 2.3.1.89
   Acetyl-CoA + H2O + 2,3,4,5-Tetrahydrodipicolinate ⇌ CoA + N-Acetyl-L-2-amino-6-oxopimelate  (cytosol)

2. E N-acetyl-L,L-diaminopimelate aminotransferase, EC 2.6.1.-
   L-Glutamate + N-Acetyl-L-2-amino-6-oxopimelate ⇌ 2-Oxoglutarate + N6-Acetyl-LL-2,6-diaminoheptanedioate  (cytosol)
   Genes: NP_bin_49_GM000386

3. N-acetyl-L,L-diaminopimelate deacetylase, EC 3.5.1.47
   H2O + N6-Acetyl-LL-2,6-diaminoheptanedioate ⇌ LL-2,6-Diaminoheptanedioate + Acetate  (cytosol)
   Genes: NP_bin_49_GM000592

Genes: NP_bin_49_GM000386, NP_bin_49_GM000592

Subsystem: Lysine biosynthesis